One subsystem of AGORA2 Escherichia coli KTE109, a genome-scale metabolic model of Escherichia coli KTE109, version 2.01: 17 reactions and 28 genes.

reaction | equation | compartment | EC | gene rule | PMID
5aizc decarboxylase | 5-amino-1-(5-phospho-D-ribosyl)imidazole-4-carboxylate + H+ => 5-amino-1-(5-phospho-D-ribosyl)imidazole + CO2 | cytosol | 4.1.1.21 | (WIA_RS18770 and WIA_RS18775) or WIA_RS18775 or WIA_RS18770 | -
5-Hydroxyisourate amidohydrolase | 5-Hydroxyisourate + H2O <=> 5-Hydroxy-2-oxo-4-ureido-2,5-dihydro-1H-imidazole-5-carboxylate + H+ | cytosol | - | WP_000126543.1 or WIA_RS16255 | -
Adenosine Deaminase | Adenosine + H2O + H+ => Inosine + Ammonium | cytosol | 3.5.4.4 | WP_000567511.1 or WIA_RS14170 | -
Purine-Nucleoside Phosphorylase (Inosine) | Inosine + phosphate <=> Hypoxanthine + alpha-D-Ribose 1-phosphate | cytosol | 2.4.2.1, 2.4.2.15 | WIA_RS21450 or WIA_RS09890 or (WP_000224879.1 or WP_000283878.1) | -
Purine-Nucleoside Phosphorylase (Deoxyinosine) | Deoxyinosine + phosphate <=> 2-Deoxy-D-ribose 1-phosphate + Hypoxanthine | cytosol | 2.4.2.1, 2.4.2.4 | WIA_RS21450 or WIA_RS09890 or (WP_000283878.1 or WP_000224879.1) | -
Purine-Nucleoside Phosphorylase (Deoxyadenosine) | 2-deoxyadenosine + phosphate <=> 2-Deoxy-D-ribose 1-phosphate + Adenine | cytosol | 2.4.2.1 | WIA_RS21450 or WIA_RS09890 or (WP_000224879.1 or WP_000283878.1) | -
Purine-Nucleoside Phosphorylase (Deoxyguanosine) | Deoxyguanosine + phosphate <=> 2-Deoxy-D-ribose 1-phosphate + Guanine | cytosol | 2.4.2.1, 2.4.2.4 | WIA_RS21450 or WIA_RS09890 or (WP_000224879.1 or WP_000283878.1) | -
Guanine Deaminase | Guanine + H2O + H+ => Ammonium + Xanthine | cytosol | 3.5.4.3 | (WIA_RS07795 or WP_001295158.1) or (WIA_RS14170 or WP_000567511.1) | -
Xanthine phosphoribosyltransferase, reversible | Diphosphate + Xanthosine 5-phosphate <=> 5-Phospho-alpha-D-ribose 1-diphosphate + Xanthine | cytosol | 2.4.2.22, 2.4.2.8 | WIA_RS20740 or WIA_RS19910 or WP_001291991.1 | -
Xanthine:NAD+ Oxidoreductase | H2O + NAD+ + Xanthine => H+ + NADH + Urate | cytosol | 1.17.1.4 | WIA_RS07875 and WIA_RS07865 and WIA_RS07870 | -
Purine-Nucleoside Phosphorylase (Guanosine) | Guanosine + phosphate <=> Guanine + alpha-D-Ribose 1-phosphate | cytosol | 2.4.2.1, 2.4.2.15 | WIA_RS21450 or WIA_RS09890 or (WP_000224879.1 or WP_000283878.1) | -
Purine nucleoside:orthophosphate ribosyltransferase | Nebularine + phosphate <=> Purine + alpha-D-Ribose 1-phosphate | cytosol | - | WP_000283878.1 or WP_000224879.1 | -
adenosine hydrolase | Adenosine + H2O => Adenine + D-ribose | cytosol | 3.2.2.8 | WIA_RS11020 or WIA_RS21220 | -
allantoinase | Allantoin + H2O => allantoate + H+ | cytosol | 3.5.2.5 | WIA_RS18825 | -
5-Nucleotidase (IMP) | H2O + IMP => Inosine + phosphate | cytosol | 3.1.3.5, 3.1.3.99 | WIA_RS02225 or WIA_RS02240 or WIA_RS02235 or WIA_RS18975 | -
ureidoglycolate dehydrogenase | NAD+ + (-)-Ureidoglycolate => H+ + NADH + Oxalureate | cytosol | 1.1.1.154 | (WIA_RS18800 or WP_000214542.1 or WP_000703882.1) or (WP_000703882.1 or WP_000214542.1 or WIA_RS18800) | -
(S)-urdglyc[c]:nad[c]P+ oxidoreductase | NADP+ + (-)-Ureidoglycolate <=> H+ + NADPH + Oxalureate | cytosol | 1.1.1.154 | (WP_000214542.1 or WIA_RS18800 or WP_000703882.1) or (WIA_RS18800 or WP_000214542.1 or WP_000703882.1) | -

Genes: WIA_RS18770, WIA_RS18775, WP_000126543.1, WIA_RS16255, WP_000567511.1, WIA_RS14170, WIA_RS11020, WIA_RS21220, WIA_RS18825, WIA_RS07795, WP_001295158.1, WIA_RS02225, WIA_RS02240, WIA_RS02235, WIA_RS18975, WP_000283878.1, WP_000224879.1, WIA_RS21450, WIA_RS09890, WIA_RS18800, WP_000214542.1, WP_000703882.1, WIA_RS20740, WIA_RS19910, WP_001291991.1, WIA_RS07875, WIA_RS07865, WIA_RS07870

Subsystem: Purine catabolism